Pathway: Lysine biosynthesis - Lacticaseibacillus paracasei subsp. paracasei
KEGG pathway lpap00300
Organism: Lacticaseibacillus paracasei subsp. paracasei (Prokaryotes > Bacteria > Bacilli > Lacticaseibacillus)
The steps and any description are KEGG's general ones. This genome's genes are matched to them by orthology.
Class: Metabolism > Amino acid metabolism

Lysine biosynthesis, acetyl-DAP pathway, aspartate => lysine (module M00525, complete in this genome):
1. L-Aspartate => 4-Phospho-L-aspartate. ATP + L-Aspartate <=> ADP + 4-Phospho-L-aspartate (R00480, EC 2.7.2.4). Catalysed by aspartate kinase: LBPC_0085, LBPC_2088.
2. 4-Phospho-L-aspartate => L-Aspartate 4-semialdehyde. L-Aspartate 4-semialdehyde + Orthophosphate + NADP+ <=> 4-Phospho-L-aspartate + NADPH + H+ (R02291, EC 1.2.1.11). Catalysed by aspartate-semialdehyde dehydrogenase: LBPC_0087.
3. L-Aspartate 4-semialdehyde => (2S,4S)-4-Hydroxy-2,3,4,5-tetrahydrodipicolinate. L-Aspartate 4-semialdehyde + Pyruvate <=> (2S,4S)-4-Hydroxy-2,3,4,5-tetrahydrodipicolinate + H2O (R10147, EC 4.3.3.7). Catalysed by 4-hydroxy-tetrahydrodipicolinate synthase: LBPC_0080.
4. (2S,4S)-4-Hydroxy-2,3,4,5-tetrahydrodipicolinate => 2,3,4,5-Tetrahydrodipicolinate. 2,3,4,5-Tetrahydrodipicolinate + NAD+ + H2O <=> (2S,4S)-4-Hydroxy-2,3,4,5-tetrahydrodipicolinate + NADH + H+ (R04198, EC 1.17.1.8). Catalysed by 4-hydroxy-tetrahydrodipicolinate reductase: LBPC_0079. Alternatively: 2,3,4,5-Tetrahydrodipicolinate + NADP+ + H2O <=> (2S,4S)-4-Hydroxy-2,3,4,5-tetrahydrodipicolinate + NADPH + H+ (R04199, EC 1.17.1.8). Catalysed by 4-hydroxy-tetrahydrodipicolinate reductase: LBPC_0079.
5. 2,3,4,5-Tetrahydrodipicolinate => N-Acetyl-L-2-amino-6-oxopimelate. 2,3,4,5-Tetrahydrodipicolinate + Acetyl-CoA + H2O <=> N-Acetyl-L-2-amino-6-oxopimelate + CoA (R04364, EC 2.3.1.89). Catalysed by tetrahydrodipicolinate N-acetyltransferase: LBPC_0083.
6. N-Acetyl-L-2-amino-6-oxopimelate => N6-Acetyl-LL-2,6-diaminoheptanedioate. N6-Acetyl-LL-2,6-diaminoheptanedioate + 2-Oxoglutarate <=> N-Acetyl-L-2-amino-6-oxopimelate + L-Glutamate (R04467, EC 2.6.1.-). Catalysed by aminotransferase: LBPC_0759, LBPC_2093.
7. N6-Acetyl-LL-2,6-diaminoheptanedioate <=> LL-2,6-Diaminoheptanedioate. N6-Acetyl-LL-2,6-diaminoheptanedioate + H2O <=> Acetate + LL-2,6-Diaminoheptanedioate (R02733, EC 3.5.1.47). Catalysed by N-acetyldiaminopimelate deacetylase: LBPC_0082.
8. LL-2,6-Diaminoheptanedioate <=> meso-2,6-Diaminoheptanedioate (R02735, EC 5.1.1.7). Catalysed by diaminopimelate epimerase: LBPC_0086.
9. meso-2,6-Diaminoheptanedioate => L-Lysine. meso-2,6-Diaminoheptanedioate <=> L-Lysine + CO2 (R00451, EC 4.1.1.20). Catalysed by diaminopimelate decarboxylase: LBPC_0084.

Further reactions:
2-Oxoadipate <=> L-2-Aminoadipate. L-2-Aminoadipate + 2-Oxoglutarate <=> 2-Oxoadipate + L-Glutamate (R01939, EC 2.6.1.39). Catalysed by 2-aminoadipate transaminase: LBPC_2593.
N-Succinyl-LL-2,6-diaminoheptanedioate => LL-2,6-Diaminoheptanedioate. N-Succinyl-LL-2,6-diaminoheptanedioate + H2O <=> Succinate + LL-2,6-Diaminoheptanedioate (R02734, EC 3.5.1.18). Catalysed by succinyl-diaminopimelate desuccinylase: LBPC_1101, LBPC_1708.
meso-2,6-Diaminoheptanedioate => UDP-N-acetylmuramoyl-L-alanyl-gamma-D-glutamyl-meso-2,6-diaminopimelate. ATP + UDP-N-acetylmuramoyl-L-alanyl-D-glutamate + meso-2,6-Diaminoheptanedioate <=> ADP + Orthophosphate + UDP-N-acetylmuramoyl-L-alanyl-gamma-D-glutamyl-meso-2,6-diaminopimelate (R02788, EC 6.3.2.13). Catalysed by UDP-N-acetylmuramoyl-L-alanyl-D-glutamate--2,6-diaminopimelate ligase: LBPC_0225.
UDP-N-acetylmuramoyl-L-alanyl-gamma-D-glutamyl-meso-2,6-diaminopimelate => UDP-N-acetylmuramoyl-L-alanyl-D-glutamyl-6-carboxy-L-lysyl-D-alanyl-D-alanine. ATP + UDP-N-acetylmuramoyl-L-alanyl-gamma-D-glutamyl-meso-2,6-diaminopimelate + D-Alanyl-D-alanine <=> ADP + Orthophosphate + UDP-N-acetylmuramoyl-L-alanyl-D-glutamyl-6-carboxy-L-lysyl-D-alanyl-D-alanine (R04617, EC 6.3.2.10). Catalysed by UDP-N-acetylmuramoyl-tripeptide--D-alanyl-D-alanine ligase: LBPC_2514.
L-Homoserine <=> L-Aspartate 4-semialdehyde. L-Homoserine + NAD+ <=> L-Aspartate 4-semialdehyde + NADH + H+ (R01773, EC 1.1.1.3). Catalysed by homoserine dehydrogenase: LBPC_2087.
L-Homoserine <=> L-Aspartate 4-semialdehyde. L-Homoserine + NADP+ <=> L-Aspartate 4-semialdehyde + NADPH + H+ (R01775, EC 1.1.1.3). Catalysed by homoserine dehydrogenase: LBPC_2087.

Modules complete in this genome:
Lysine biosynthesis, acetyl-DAP pathway, aspartate => lysine (M00525)
